filtered-Reactions.tbl (DriesClose/Validation-PaRMMoSaHN): oleate beta-oxidation
Organism: an organism or community that the file does not name
48 reactions and 11 genes.

1. Succinyl-CoA:acetyl-CoA C-acyltransferase, EC 2.3.1.9, 2.3.1.16
   CoA + 3-Oxoadipyl-CoA -> Acetyl-CoA + Succinyl-CoA  (cytosol)
   Genes: NOEMGP_10645 or NOEMGP_14215 or NOEMGP_15040
   KEGG R00829; MetaNetX MNXR94967

2. Acetyl-CoA:acetyl-CoA C-acetyltransferase, EC 2.3.1.16, 2.3.1.9
   2 Acetyl-CoA <-> CoA + Acetoacetyl-CoA  (cytosol)
   Genes: NOEMGP_10645 or NOEMGP_14215 or NOEMGP_15040
   KEGG R00238; MetaNetX MNXR95194

3. (S)-3-Hydroxybutanoyl-CoA:NAD+ oxidoreductase, EC 1.1.1.35
   NAD + (S)-3-Hydroxybutyryl-CoA <-> H+ + NADH + Acetoacetyl-CoA  (cytosol)
   Genes: NOEMGP_10635 or NOEMGP_14205 or NOEMGP_15045
   KEGG R01975; MetaNetX MNXR100541

4. acetyl-CoA:propanoyl-CoA 2-C-acetyltransferase, EC 2.3.1.9, 2.3.1.16
   Acetyl-CoA + Propionyl-CoA <-> CoA + 2-Methylacetoacetyl-CoA  (cytosol)
   Genes: NOEMGP_10645 or NOEMGP_14215 or NOEMGP_15040
   KEGG R00927; MetaNetX MNXR95195

5. butanoyl-CoA:acetyl-CoA C-butanoyltransferase, EC 2.3.1.9, 2.3.1.16
   Acetyl-CoA + Butyryl-CoA <-> CoA + 3-Oxohexanoyl-CoA  (cytosol)
   Genes: NOEMGP_10645 or NOEMGP_14215 or NOEMGP_15040
   KEGG R01177; MetaNetX MNXR95196

6. (S)-Hydroxyhexanoyl-CoA:NAD+ oxidoreductase, EC 1.1.1.35
   NAD + (S)-Hydroxyhexanoyl-CoA <-> H+ + NADH + 3-Oxohexanoyl-CoA  (cytosol)
   Genes: NOEMGP_10635 or NOEMGP_14205 or NOEMGP_15045
   KEGG R04748; MetaNetX MNXR100543

7. Octanoyl-CoA:acetyl-CoA C-acyltransferase, EC 2.3.1.9, 2.3.1.16
   Acetyl-CoA + Octanoyl-CoA <-> CoA + 3-Oxodecanoyl-CoA  (cytosol)
   Genes: NOEMGP_10645 or NOEMGP_14215 or NOEMGP_15040
   KEGG R03778; MetaNetX MNXR95198

8. (S)-Hydroxydecanoyl-CoA:NAD+ oxidoreductase, EC 1.1.1.35
   NAD + (S)-Hydroxydecanoyl-CoA <-> H+ + NADH + 3-Oxodecanoyl-CoA  (cytosol)
   Genes: NOEMGP_10635 or NOEMGP_14205 or NOEMGP_15045
   KEGG R04743; MetaNetX MNXR100545

9. myristoyl-CoA:acetylCoA C-myristoyltransferase, EC 2.3.1.9, 2.3.1.16
   Acetyl-CoA + Myristoyl-CoA <-> CoA + 3-Oxopalmitoyl-CoA  (cytosol)
   Genes: NOEMGP_10645 or NOEMGP_14215 or NOEMGP_15040
   KEGG R03991; MetaNetX MNXR95203

10. (S)-3-Hydroxyhexadecanoyl-CoA:NAD+ oxidoreductase, EC 1.1.1.35
   NAD + (S)-3-Hydroxyhexadecanoyl-CoA <-> H+ + NADH + 3-Oxopalmitoyl-CoA  (cytosol)
   Genes: NOEMGP_10635 or NOEMGP_14205 or NOEMGP_15045
   KEGG R04737; MetaNetX MNXR100548

11. Decanoyl-CoA:acetyl-CoA C-acyltransferase, EC 2.3.1.9, 2.3.1.16
   Acetyl-CoA + Decanoyl-CoA <-> CoA + 3-Oxododecanoyl-CoA  (cytosol)
   Genes: NOEMGP_10645 or NOEMGP_14215 or NOEMGP_15040
   KEGG R04742; MetaNetX MNXR95200

12. (S)-3-Hydroxydodecanoyl-CoA:NAD+ oxidoreductase, EC 1.1.1.35
   NAD + (S)-3-Hydroxydodecanoyl-CoA <-> H+ + NADH + 3-Oxododecanoyl-CoA  (cytosol)
   Genes: NOEMGP_10635 or NOEMGP_14205 or NOEMGP_15045
   KEGG R04741; MetaNetX MNXR100546

13. Hexanoyl-CoA:acetyl-CoA C-acyltransferase, EC 2.3.1.9, 2.3.1.16
   Acetyl-CoA + Hexanoyl-CoA <-> CoA + 3-Oxooctanoyl-CoA  (cytosol)
   Genes: NOEMGP_10645 or NOEMGP_14215 or NOEMGP_15040
   KEGG R04747; MetaNetX MNXR109092

14. (S)-Hydroxyoctanoyl-CoA:NAD+ oxidoreductase, EC 1.1.1.35
   NAD + (S)-Hydroxyoctanoyl-CoA <-> H+ + NADH + 3-Oxooctanoyl-CoA  (cytosol)
   Genes: NOEMGP_10635 or NOEMGP_14205 or NOEMGP_15045
   KEGG R04745; MetaNetX MNXR100544

15. rxn03796, EC 2.3.1.9, 2.3.1.16
   CoA + Benzoyl acetyl-CoA <-> H+ + Acetyl-CoA + Benzoyl-CoA  (cytosol)
   Genes: NOEMGP_10645 or NOEMGP_14215 or NOEMGP_15040
   KEGG R05506; MetaNetX MNXR109642

16. Acyl-CoA:acetyl-CoA C-acyltransferase, EC 2.3.1.9, 2.3.1.16
   Acetyl-CoA + Acyl-CoA <-> CoA + 3-Oxoacyl-CoA  (cytosol)
   Genes: NOEMGP_10645 or NOEMGP_14215 or NOEMGP_15040
   KEGG R00391; MetaNetX MNXR100928

17. (3S)-3-Hydroxyacyl-CoA:NAD+ oxidoreductase, EC 1.1.1.35
   NAD + (S)-3-Hydroxyacyl-CoA <-> H+ + NADH + 3-Oxoacyl-CoA  (cytosol)
   Genes: NOEMGP_10635 or NOEMGP_14205 or NOEMGP_15045
   KEGG R01778; MetaNetX MNXR100551

18. Lauroyl-CoA:acetyl-CoA C-acyltransferase, EC 2.3.1.9, 2.3.1.16
   Acetyl-CoA + Lauroyl-CoA <-> CoA + 3-Oxotetradecanoyl-CoA  (cytosol)
   Genes: NOEMGP_10645 or NOEMGP_14215 or NOEMGP_15040
   KEGG R03858; MetaNetX MNXR95201

19. (S)-3-Hydroxytetradecanoyl-CoA:NAD+ oxidoreductase, EC 1.1.1.35
   H+ + NADH + 3-Oxotetradecanoyl-CoA -> NAD + (S)-3-Hydroxytetradecanoyl-CoA  (cytosol)
   Genes: NOEMGP_10635 or NOEMGP_14205 or NOEMGP_15045
   KEGG R04739; MetaNetX MNXR100547

20. rxn07681, EC 2.3.1.9, 2.3.1.16
   Acetyl-CoA + OPC6-CoA <-> CoA + 3-Oxo-OPC8-CoA  (cytosol)
   Genes: NOEMGP_10645 or NOEMGP_14215 or NOEMGP_15040
   KEGG R07891; MetaNetX MNXR111474

21. rxn07680, EC 1.1.1.35
   NAD + 3-Hydroxy-OPC8-CoA <-> H+ + NADH + 3-Oxo-OPC8-CoA  (cytosol)
   Genes: NOEMGP_10635 or NOEMGP_14205 or NOEMGP_15045
   KEGG R07890; MetaNetX MNXR111473

22. rxn07685, EC 2.3.1.9, 2.3.1.16
   Acetyl-CoA + OPC4-CoA <-> CoA + 3-Oxo-OPC6-CoA  (cytosol)
   Genes: NOEMGP_10645 or NOEMGP_14215 or NOEMGP_15040
   KEGG R07895; MetaNetX MNXR111478

23. rxn07684, EC 1.1.1.35
   NAD + 3-Hydroxy-OPC6-CoA <-> H+ + NADH + 3-Oxo-OPC6-CoA  (cytosol)
   Genes: NOEMGP_10635 or NOEMGP_14205 or NOEMGP_15045
   KEGG R07894; MetaNetX MNXR111477

24. rxn07689, EC 2.3.1.9, 2.3.1.16
   Acetyl-CoA + (+)-7-Isojasmonic acid CoA <-> CoA + 3-Oxo-OPC4-CoA  (cytosol)
   Genes: NOEMGP_10645 or NOEMGP_14215 or NOEMGP_15040
   KEGG R07899; MetaNetX MNXR111482

25. rxn07688, EC 1.1.1.35
   NAD + 3-Hydroxy-OPC4-CoA <-> H+ + NADH + 3-Oxo-OPC4-CoA  (cytosol)
   Genes: NOEMGP_10635 or NOEMGP_14205 or NOEMGP_15045
   KEGG R07898; MetaNetX MNXR111481

26. rxn07727, EC 2.3.1.9, 2.3.1.16
   Acetyl-CoA + (4Z,7Z,10Z,13Z,16Z,19Z)-Docosahexaenoyl-CoA <-> CoA + (6Z,9Z,12Z,15Z,18Z,21Z)-3-Oxotetracosahexa-6,9,12,15,18,21-enoyl-CoA  (cytosol)
   Genes: NOEMGP_10645 or NOEMGP_14215 or NOEMGP_15040
   KEGG R07937; MetaNetX MNXR111520

27. rxn07726, EC 1.1.1.35, 1.1.1.211
   NAD + (6Z,9Z,12Z,15Z,18Z,21Z)-3-Hydroxytetracosahexa-6,9,12,15,18,21- enoyl-CoA <-> H+ + NADH + (6Z,9Z,12Z,15Z,18Z,21Z)-3-Oxotetracosahexa-6,9,12,15,18,21-enoyl-CoA  (cytosol)
   Genes: NOEMGP_10635 or NOEMGP_14205 or NOEMGP_15045
   KEGG R07936; MetaNetX MNXR111519

28. rxn07743, EC 2.3.1.9, 2.3.1.16
   Acetyl-CoA + (4Z,7Z,10Z,13Z,16Z)-Docosapentaenoyl-CoA <-> CoA + (6Z,9Z,12Z,15Z,18Z)-3-Oxotetracosapenta-6,9,12,15,18-enoyl-CoA  (cytosol)
   Genes: NOEMGP_10645 or NOEMGP_14215 or NOEMGP_15040
   KEGG R07953; MetaNetX MNXR111536

29. rxn07742, EC 1.1.1.35, 1.1.1.211
   NAD + (6Z,9Z,12Z,15Z,18Z)-3-Hydroxytetracosapenta-6,9,12,15,18-enoyl-CoA <-> H+ + NADH + (6Z,9Z,12Z,15Z,18Z)-3-Oxotetracosapenta-6,9,12,15,18-enoyl-CoA  (cytosol)
   Genes: NOEMGP_10635 or NOEMGP_14205 or NOEMGP_15045
   KEGG R07952; MetaNetX MNXR111535

30. 7-methyl-3-oxo-6-octenoyl-CoA:acetyl-CoA C-acyltransferase, EC 2.3.1.9, 2.3.1.16
   CoA + 7-Methyl-3-oxo-6-octenoyl-CoA <-> Acetyl-CoA + 5-Methylhex-4-enoyl-CoA  (cytosol)
   Genes: NOEMGP_10645 or NOEMGP_14215 or NOEMGP_15040
   KEGG R08091; MetaNetX MNXR111670

31. 3-methylcrotonyl-CoA:acetyl-CoA C-acyltransferase, EC 2.3.1.9, 2.3.1.16
   CoA + 5-Methyl-3-oxo-4-hexenoyl-CoA <-> H+ + Acetyl-CoA + Dimethylacryloyl-CoA  (cytosol)
   Genes: NOEMGP_10645 or NOEMGP_14215 or NOEMGP_15040
   KEGG R08095; MetaNetX MNXR111674

32. 2-Methylpropanoyl-CoA:oxygen 2,3-oxidoreductase, EC 1.3.8.1
   O2 + 2 Isobutyryl-CoA -> 2 H2O + 2 Methacrylyl-CoA  (cytosol)
   Genes: NOEMGP_08315 or NOEMGP_09935 or NOEMGP_10630 or NOEMGP_10690 or NOEMGP_13935

33. (S)-3-Hydroxybutanoyl-CoA hydro-lyase, EC 4.2.1.150
   (S)-3-Hydroxybutyryl-CoA <-> H2O + Crotonyl-CoA  (cytosol)
   KEGG R03026; MetaNetX MNXR97883

34. Butanoyl-CoA:oxygen 2-oxidoreductase, EC 1.3.8.1
   Crotonyl-CoA + FADH2 -> H+ + FAD + Butyryl-CoA  (cytosol)
   Genes: NOEMGP_08315 or NOEMGP_09935 or NOEMGP_10630 or NOEMGP_10690 or NOEMGP_13935
   KEGG R01175; MetaNetX MNXR95302

35. (3R)-3-Hydroxybutanoyl-CoA hydro-lyase, EC 4.2.1.150
   (R)-3-Hydroxybutanoyl-CoA <-> H2O + Crotonyl-CoA  (cytosol)
   KEGG R03027; MetaNetX MNXR107898

36. rxn03874, EC 4.2.1.150
   H+ + H2O + Crotonyl-CoA <-> 3-Hydroxybutanoyl-CoA  (cytosol)
   KEGG R05595; MetaNetX MNXR109706

37. (S)-2-methylbutanoyl-CoA:oxygen 2,3-oxidoreductase, EC 1.3.8.1
   O2 + 2 2-Methylbutyryl-CoA -> 2 H2O + 2 Tiglyl-CoA  (cytosol)
   Genes: NOEMGP_08315 or NOEMGP_09935 or NOEMGP_10630 or NOEMGP_10690 or NOEMGP_13935

38. Hexanoyl-CoA:(acceptor) 2,3-oxidoreductase, EC 1.3.8.1
   H+ + FAD + Hexanoyl-CoA <-> FADH2 + (2E)-Hexenoyl-CoA  (cytosol)
   Genes: NOEMGP_08315 or NOEMGP_09935 or NOEMGP_10630 or NOEMGP_10690 or NOEMGP_13935
   KEGG R04751; MetaNetX MNXR109093

39. 3alpha,7alpha,24-trihydroxy-5beta-cholestanoyl-CoA:NAD+ oxidoreductase, EC 1.1.1.35
   NAD + 3alpha,7alpha,24-Trihydroxy-5beta-cholestanoyl-CoA <-> H+ + NADH + 3alpha,7alpha-Dihydroxy-5beta-24-oxocholestanoyl-CoA  (cytosol)
   Genes: NOEMGP_10635 or NOEMGP_14205 or NOEMGP_15045
   KEGG R04810; MetaNetX MNXR109134

40. acetyl-CoA C-acyltransferase, putative / 3-ketoacyl-CoA thiolase, putative, EC 2.3.1.9, 2.3.1.16
   CoA + 3alpha,7alpha-Dihydroxy-5beta-24-oxocholestanoyl-CoA -> Propionyl-CoA + Chenodeoxyglycocholoyl-CoA  (cytosol)
   Genes: NOEMGP_10645 or NOEMGP_14215 or NOEMGP_15040

41. 3alpha,7alpha,12alpha,24-tetrahydroxy-5beta-cholestanoyl-CoA:NAD+ oxidoreductase, EC 1.1.1.35
   NAD + 3alpha,7alpha,12alpha,24-Tetrahydroxy-5beta-cholestanoyl-CoA <-> H+ + NADH + 3alpha,7alpha,12alpha-Trihydroxy-5beta-24-oxocholestanoyl-CoA  (cytosol)
   Genes: NOEMGP_10635 or NOEMGP_14205 or NOEMGP_15045
   KEGG R04812; MetaNetX MNXR109136

42. 3alpha,7alpha,12alpha,24-tetrahydroxy-5beta-cholestanoyl-CoA:NAD+ oxidoreductase, EC 1.1.1.35
   NAD + (24R,25R)-3alpha,7alpha,12alpha,24-Tetrahydroxy-5beta-cholestan-26- oyl-CoA <-> H+ + NADH + 3alpha,7alpha,12alpha-Trihydroxy-5beta-24-oxocholestanoyl-CoA  (cytosol)
   Genes: NOEMGP_10635 or NOEMGP_14205 or NOEMGP_15045

43. (3S)-3-Hydroxyacyl-CoA:NAD+ oxidoreductase, EC 1.1.1.35
   NAD + (Hydroxymethylphenyl)succinyl-CoA <-> H+ + NADH + Benzoylsuccinyl-CoA  (cytosol)
   Genes: NOEMGP_10635 or NOEMGP_14205 or NOEMGP_15045
   KEGG R05575; MetaNetX MNXR109693

44. (S)-3-hydroxyacyl-CoA:NAD+ oxidoreductase, EC 1.1.1.35
   H+ + NADH + 3-Oxoadipyl-CoA -> NAD + (3S)-3-Hydroxyadipyl-CoA  (cytosol)
   Genes: NOEMGP_10635 or NOEMGP_14205 or NOEMGP_15045
   KEGG R06941; MetaNetX MNXR100555

45. 3-hydroxy-5-methylhex-4-enoyl-CoA:NAD+ oxidoreductase, EC 1.1.1.35
   NAD + 3-Hydroxy-5-methylhex-4-enoyl-CoA <-> H+ + NADH + 5-Methyl-3-oxo-4-hexenoyl-CoA  (cytosol)
   Genes: NOEMGP_10635 or NOEMGP_14205 or NOEMGP_15045
   KEGG R08094; MetaNetX MNXR111673

46. 3-hydroxyacyl-CoA dehydrogenase (3-oxooctadecanoyl-CoA), EC 1.1.1.35
   NAD + (S)-3-Hydroxyoctadecanoyl-CoA -> H+ + NADH + 3-Oxostearoyl-CoA  (cytosol)
   Genes: NOEMGP_10635 or NOEMGP_14205 or NOEMGP_15045

47. 3-ketoacyl-CoA thiolase, EC 2.3.1.9, 2.3.1.16
   CoA + 3-Oxostearoyl-CoA -> H+ + Acetyl-CoA + Palmitoyl-CoA  (cytosol)
   Genes: NOEMGP_10645 or NOEMGP_14215 or NOEMGP_15040

48. 3-Hydroxy-2-methylpropanoate:NAD+ oxidoreductase, EC 1.1.1.35
   NAD + (2R)-3-hydroxy-2-methylpropanoate <-> H+ + NADH + (2S)-2-methyl-3-oxopropanoate  (cytosol)
   Genes: NOEMGP_10635 or NOEMGP_14205 or NOEMGP_15045

Genes: NOEMGP_10645, NOEMGP_14215, NOEMGP_15040, NOEMGP_08315, NOEMGP_09935, NOEMGP_10630, NOEMGP_10690, NOEMGP_13935, NOEMGP_10635, NOEMGP_14205, NOEMGP_15045